One subsystem of SRR22360819_bin.12 (ParkinsonLab/Chicken_microbiome), a genome-scale metabolic model of an organism or community that the file does not name: 5 reactions and 1 gene.

1. O3-acetyl-L-serine:hydrogen-sulfide 2-amino-2-carboxyethyltransferase, EC 2.5.1.47
   H2S + O-Acetyl-L-serine → Acetate + L-Cysteine  (cytosol)
   Genes: k141_8436_3982_3143

2. O3-Acetyl-L-serine acetate-lyase (adding hydrogen sulfide), EC 2.5.1.47
   O-Acetyl-L-serine + H2S2O3 ⇌ H+ + Acetate + S-sulfocysteine  (cytosol)
   Genes: k141_8436_3982_3143

3. cysteine synthase (Selenide), EC 2.5.1.47
   O-Acetyl-L-serine + Selenide ⇌ H+ + Acetate + L-Selenocysteine  (cytosol)
   Genes: k141_8436_3982_3143

4. O3-Acetyl-L-serine acetate-lyase (adding hydrogen sulfide), EC 2.5.1.47
   O-Acetyl-L-serine + Selenide → H+ + Acetate + Selenocysteine  (cytosol)
   Genes: k141_8436_3982_3143

5. O3-acetyl-L-serine:thiosulfate 2-amino-2-carboxyethyltransferase (reducing, L-cysteine-forming), EC 2.5.1.47
   O-Acetyl-L-serine + H2S2O3 + trdrd → H+ + Acetate + L-Cysteine + Sulfite + trdox  (cytosol)
   Genes: k141_8436_3982_3143

Subsystem: L-cysteine biosynthesis I